Path2Models BMID000000140810: Lipoic acid metabolism
Organism: Vibrio cholerae O1 str. 2010EL-1786
6 reactions and 3 genes.
The model assigns no subsystems; reactions are grouped by the KEGG pathway of their KEGG reaction, so a group may be only a fragment of its pathway. Arrows are two-way because the pipeline did not curate directions.

1. R07771, EC 2.7.7.63
   AMP + a [lipoyl-carrier protein] N6-lipoyl-L-lysine ⇌ lipoyl-AMP(1-) + apoprotein  (intracellular)
   Genes: Vch1786_I0888

2. ATP:lipoate adenylyltransferase, EC 2.7.7.63
   H(+) + lipoate + ATP ⇌ diphosphate(3-) + lipoyl-AMP(1-)  (intracellular)
   Genes: Vch1786_I0888

3. lipoyl-[acp]:protein N6-lipoyltransferase, EC 2.3.1.181
   holo-[acyl-carrier protein] + a [lipoyl-carrier protein] N6-lipoyl-L-lysine ⇌ Lipoyl-[acp] + apoprotein  (intracellular)
   Genes: Vch1786_I0449

4. octanoyl-[acp]:sulfur sulfurtransferase, EC 2.8.1.8
   2 5'-deoxyadenosine + 2 L-methionine zwitterion + Lipoyl-[acp] ⇌ 2 S-adenosyl-L-methionine + 2 a sulfur acceptor + octanoyl-[acyl-carrier protein]  (intracellular)
   Genes: Vch1786_I0448

5. protein N6-(octanoyl)lysine:sulfur sulfurtransferase, EC 2.8.1.8
   2 5'-deoxyadenosine + 2 L-methionine zwitterion + a [lipoyl-carrier protein] N6-lipoyl-L-lysine ⇌ 2 S-adenosyl-L-methionine + Protein N6-(octanoyl)lysine + 2 a sulfur acceptor  (intracellular)
   Genes: Vch1786_I0448

6. octanoyl-[acp]:protein N6-octanoyltransferase, EC 2.3.1.181
   apoprotein + octanoyl-[acyl-carrier protein] ⇌ Protein N6-(octanoyl)lysine + holo-[acyl-carrier protein]  (intracellular)
   Genes: Vch1786_I0449